One subsystem of pseudomodel (karthik1290/Metrec), a genome-scale metabolic model of Pseudomonas aeruginosa PAO1: 20 reactions and 26 genes.

1. acetylornithine deacetylase, EC 3.5.1.16
   H2O + N2-Acetyl-L-ornithine → Acetate + L-Ornithine  (cytoplasm or cytosol)
   Genes: argE [PA5206]

2. ornithine carbamoyltransferase, EC 2.1.3.3
   L-Ornithine + Carbamoyl phosphate ⇌ H+ + Phosphate + L-Citrulline  (cytoplasm or cytosol)
   Genes: argF [PA3537] or arcB [PA5172]

3. argininosuccinate synthase, EC 6.3.4.5
   ATP + L-Aspartate + L-Citrulline → H+ + AMP + Diphosphate + N(omega)-(L-Arginino)succinate  (cytoplasm or cytosol)
   Genes: argG [PA3525]

4. argininosuccinate lyase, EC 4.3.2.1
   N(omega)-(L-Arginino)succinate ⇌ Fumarate + L-Arginine  (cytoplasm or cytosol)
   Genes: argH [PA5263]

5. arginine decarboxylase, EC 4.1.1.19
   H+ + L-Arginine → CO2 + Agmatine  (cytoplasm or cytosol)
   Genes: speC [PA4519] or ldcA [PA1818] or speA [PA4839]

6. agmatinase, EC 3.5.3.11
   H2O + Agmatine → Putrescine + Urea  (cytoplasm or cytosol)
   Genes: gpuA [PA0288] or gbuA [PA1421]

7. urease, EC 3.5.1.5
   H2O + 2 H+ + Urea → 2 Ammonium + CO2  (cytoplasm or cytosol)
   Genes: ureC [PA4868] or ureA [PA4865] or ureB [PA4867]

8. spermidine synthase, EC 2.5.1.16
   S-Adenosylmethioninamine + Putrescine → H+ + 5-Methylthioadenosine + Spermidine  (cytoplasm or cytosol)
   Genes: speE [PA1687]

9. ornithine decarboxylase, EC 4.1.1.17
   H+ + L-Ornithine → CO2 + Putrescine  (cytoplasm or cytosol)
   Genes: speC [PA4519] or ldcA [PA1818]

10. ornithine transaminase, EC 2.6.1.13
   2-Oxoglutarate + L-Ornithine → L-Glutamate + L-Glutamate 5-semialdehyde  (cytoplasm or cytosol)
   Genes: aruC [PA0895]

11. N-acetylglutamate synthase, EC 2.3.1.1
   L-Glutamate + Acetyl-CoA → H+ + CoA + N-Acetyl-L-glutamate  (cytoplasm or cytosol)
   Genes: argA [PA5204]

12. acetylglutamate kinase, EC 2.7.2.8
   ATP + N-Acetyl-L-glutamate → ADP + N-Acetyl-L-glutamyl 5-phosphate  (cytoplasm or cytosol)
   Genes: argB [PA5323]

13. N-acetyl-g-glutamyl-phosphate reductase, EC 1.2.1.38
   NADP+ + Phosphate + N-Acetyl-L-glutamate 5-semialdehyde ⇌ H+ + NADPH + N-Acetyl-L-glutamyl 5-phosphate  (cytoplasm or cytosol)
   Genes: argC [PA0662]

14. acetylornithine transaminase, EC 2.6.1.11
   2-Oxoglutarate + N2-Acetyl-L-ornithine ⇌ L-Glutamate + N-Acetyl-L-glutamate 5-semialdehyde  (cytoplasm or cytosol)
   Genes: aruC [PA0895]

15. tyrosine transaminase, EC 2.6.1.5
   2-Oxoglutarate + L-Methionine ⇌ L-Glutamate + 2-keto-4-methylthiobutyrate  (cytoplasm or cytosol)
   Genes: phhC [PA0870] or PA3139

16. Adenosylmethionine decarboxylase, EC 4.1.1.50
   H+ + S-Adenosyl-L-methionine ⇌ CO2 + S-Adenosylmethioninamine  (cytoplasm or cytosol)
   Genes: speD [PA0654]

17. Carbamate kinase, EC 2.7.2.2
   Ammonium + CO2 + ATP → 2 H+ + ADP + Carbamoyl phosphate  (cytoplasm or cytosol)
   Genes: arcC [PA5173]

18. carbamoyl-phosphate synthase (glutamine-hydrolysing), EC 6.3.5.5
   H2O + 2 ATP + Bicarbonate + L-Glutamine → 2 H+ + L-Glutamate + 2 ADP + Phosphate + Carbamoyl phosphate  (cytoplasm or cytosol)
   Genes: carA [PA4758] or carB [PA4756]

19. 5-methylthioribose-1-phosphate isomerase, EC 5.3.1.23
   5-Methylthio-5-deoxy-D-ribose 1-phosphate ⇌ 5-Methylthio-5-deoxy-D-ribulose 1-phosphate  (cytoplasm or cytosol)
   Genes: PA3169

20. 5-Methylthio-5-deoxy-D-ribulose 1-phosphate dehydratase, EC 4.2.1.109
   5-Methylthio-5-deoxy-D-ribulose 1-phosphate → H2O + 2,3-diketo5-methylthio-1-phosphopentane  (cytoplasm or cytosol)
   Genes: PA1683

Subsystem: Arginine, Putriscine, and Spermidine Metabolism